One subsystem of KBase model GCF_000021285.1, a genome-scale metabolic model of Thermosipho africanus TCF52B: 3 reactions and 3 genes.
The model file names no subsystems; reactions are grouped by the subsystem or pathway that their identifiers have in BiGG, VMH, KEGG or MetaCyc, so a group may be only a fragment of its pathway.

- L-Aspartate + H+ => CO2 + beta-Alanine in the cytosol. L-aspartate 1-carboxy-lyase (beta-alanine-forming) (EC 4.1.1.11, 4.1.1.15), encoded by THA_RS02935.
- NADH + 2 H+ + beta-Alanine <=> H2O + NAD + 3-Aminopropanal in the cytosol. 3-aminopropanal:NAD+ oxidoreductase (EC 1.2.1.-, 1.2.1.19, 1.2.1.3), encoded by THA_RS00630.
- ATP + beta-Alanine + Pantoate => PPi + AMP + 2 H+ + PAN in the cytosol. (R)-Pantoate:beta-alanine ligase (AMP-forming) (EC 6.3.2.1), encoded by THA_RS09145.

Subsystem: beta-Alanine metabolism